One subsystem of Path2Models BMID000000141207, a genome-scale metabolic model of Prochlorococcus marinus subsp. pastoris (strain CCMP1986 / MED4): 20 reactions and 17 genes.
The model assigns no subsystems; reactions are grouped by the KEGG pathway of their KEGG reaction, so a group may be only a fragment of its pathway. Arrows are two-way because the pipeline did not curate directions.

1. D-fructose-1,6-bisphosphate D-glyceraldehyde-3-phosphate-lyase (glycerone-phosphate-forming), EC 4.1.2.13
   D-fructofuranose 1,6-bisphosphate(4-) ⇌ D-glyceraldehyde 3-phosphate + glycerone phosphate  (intracellular)
   Genes: PMM0781

2. 2-dehydro-3-deoxy-D-gluconate-6-phosphate D-glyceraldehyde-3-phosphate-lyase, EC 4.1.2.-, 4.1.2.14
   pyruvate + D-glyceraldehyde 3-phosphate ⇌ 2-dehydro-3-deoxy-6-phosphonato-D-gluconate(3-)  (intracellular)
   Genes: PMM0225

3. 2-deoxy-D-ribose-5-phosphate acetaldehyde-lyase (D-glyceraldehyde-3-phosphate-forming), EC 4.1.2.4
   D-glyceraldehyde 3-phosphate + acetaldehyde ⇌ 2-deoxy-D-ribofuranose 5-phosphate(2-)  (intracellular)
   Genes: PMM0399

4. R02750, EC 2.7.1.15
   H(+) + 2-deoxy-D-ribofuranose 5-phosphate(2-) + ADP ⇌ ATP + Deoxyribose  (intracellular)
   Genes: PMM1044

5. Sedoheptulose-7-phosphate:D-glyceraldehyde-3-phosphate glycolaldehyde transferase, EC 2.2.1.1
   sedoheptulose 7-phosphate(2-) + D-glyceraldehyde 3-phosphate ⇌ D-xylulose 5-phosphate(2-) + D-ribose 5-phosphate  (intracellular)
   Genes: PMM1235 or PMM1236 or PMM1610

6. ATP:D-ribose-5-phosphate diphosphotransferase, EC 2.7.6.1
   H(+) + AMP + 5-phosphoribosyl diphosphate ⇌ ATP + D-ribose 5-phosphate  (intracellular)
   Genes: PMM1080

7. ATP:D-ribose 5-phosphotransferase, EC 2.7.1.15
   H(+) + ADP + D-ribose 5-phosphate ⇌ ATP + beta-D-ribose  (intracellular)
   Genes: PMM1044

8. D-ribose-5-phosphate aldose-ketose-isomerase, EC 5.3.1.20, 5.3.1.6
   D-ribulose 5-phosphate(2-) ⇌ D-ribose 5-phosphate  (intracellular)
   Genes: PMM1489

9. D-Ribose 1,5-phosphomutase, EC 5.4.2.2, 5.4.2.7
   alpha-D-ribose 1-phosphate(2-) ⇌ D-ribose 5-phosphate  (intracellular)
   Genes: PMM0076

10. D-Ribulose-5-phosphate 3-epimerase, EC 5.1.3.1
   D-xylulose 5-phosphate(2-) ⇌ D-ribulose 5-phosphate(2-)  (intracellular)
   Genes: PMM0766

11. 6-phospho-D-gluconate:NADP+ 2-oxidoreductase (decarboxylating), EC 1.1.1.-, 1.1.1.44
   CO(2) + D-ribulose 5-phosphate(2-) + NADPH ⇌ 6-phosphonatooxy-D-gluconate + NADP(+)  (intracellular)
   Genes: PMM0770

12. 6-Phospho-D-glucono-1,5-lactone lactonohydrolase, EC 3.1.1.31
   H2O + 6-O-phosphono-D-glucono-1,5-lactone ⇌ H(+) + 6-phosphonatooxy-D-gluconate  (intracellular)
   Genes: PMM0771

13. D-glucose-6-phosphate:NADP+ 1-oxidoreductase, EC 1.1.1.49
   H(+) + 6-O-phosphono-D-glucono-1,5-lactone + NADPH ⇌ NADP(+) + beta-D-glucose 6-phosphate(2-)  (intracellular)
   Genes: PMM1074

14. alpha-D-Glucose 6-phosphate ketol-isomerase, EC 5.1.3.15, 5.3.1.9
   alpha-D-glucose 6-phosphate(2-) ⇌ beta-D-glucose 6-phosphate(2-)  (intracellular)
   Genes: PMM0890

15. D-Fructose 6-phosphate:D-glyceraldehyde-3-phosphate glycolaldehyde transferase, EC 2.2.1.1
   D-xylulose 5-phosphate(2-) + D-erythrose 4-phosphate(2-) ⇌ D-glyceraldehyde 3-phosphate + beta-D-fructofuranose 6-phosphate(2-)  (intracellular)
   Genes: PMM1235 or PMM1236 or PMM1610

16. sedoheptulose-7-phosphate:D-glyceraldehyde-3-phosphate glyceronetransferase, EC 2.2.1.2
   D-erythrose 4-phosphate(2-) + beta-D-fructofuranose 6-phosphate(2-) ⇌ sedoheptulose 7-phosphate(2-) + D-glyceraldehyde 3-phosphate  (intracellular)
   Genes: PMM0519

17. D-Fructose-1,6-bisphosphate 1-phosphohydrolase, EC 3.1.3.11
   H2O + D-fructofuranose 1,6-bisphosphate(4-) ⇌ beta-D-fructofuranose 6-phosphate(2-) + phosphate  (intracellular)
   Genes: PMM0767

18. alpha-D-Glucose 6-phosphate ketol-isomerase, EC 5.3.1.9
   beta-D-fructofuranose 6-phosphate(2-) ⇌ alpha-D-glucose 6-phosphate(2-)  (intracellular)
   Genes: PMM0890

19. ATP:D-fructose-6-phosphate 1-phosphotransferase, EC 2.7.1.11
   H(+) + D-fructofuranose 1,6-bisphosphate(4-) + ADP ⇌ ATP + beta-D-fructofuranose 6-phosphate(2-)  (intracellular)
   Genes: PMM0767

20. ADP:D-fructose-6-phosphate 1-phosphotransferase, EC 2.7.1.146
   H(+) + AMP + D-fructofuranose 1,6-bisphosphate(4-) ⇌ ADP + beta-D-fructofuranose 6-phosphate(2-)  (intracellular)
   Genes: PMM0767

Subsystem: Pentose phosphate pathway